Lactobacillus casei KL1-Liu (Tjmoutinho/Lactobacillus): Pyrimidine metabolism
Organism: Lacticaseibacillus casei
45 reactions and 37 genes.
The model file names no subsystems; reactions are grouped by the subsystem or pathway that their identifiers have in BiGG, VMH, KEGG or MetaCyc, so a group may be only a fragment of its pathway.

reaction | equation | compartment | EC | gene rule | PMID
ATP:CMP phosphotransferase | ATP + CMP + H+ <-> ADP + CDP | cytosol | 2.7.4.14, 2.7.4.25 | 1582_._26_._peg_._779 | -
2'-Deoxycytidine diphosphate:oxidized-thioredoxin 2'-oxidoreductase | CDP + trdrd -> H2O + dCDP + trdox | cytosol | 1.17.4.1 | 1582_._26_._peg_._296 and 1582_._26_._peg_._687 and 1582_._26_._peg_._688 | -
ATP:dCDP phosphotransferase | ATP + dCDP <-> ADP + dCTP | cytosol | 2.7.4.6 | 1582_._26_._peg_._287 | -
dCTP aminohydrolase (dUMP-forming) | 2 H2O + dCTP <-> PPi + NH3 + H+ + dUMP | cytosol | 3.5.4.30 | 1582_._26_._peg_._165 | -
ATP:deoxyuridine 5'-phosphotransferase | ATP + Deoxyuridine <-> ADP + H+ + dUMP | cytosol | 2.7.1.21 | 1582_._26_._peg_._111 | -
ATP:dUMP phosphotransferase | ATP + H+ + dUMP <-> ADP + dUDP | cytosol | 2.7.4.4, 2.7.4.9 | 1582_._26_._peg_._565 | -
ATP:dUDP phosphotransferase | ATP + dUDP <-> ADP + dUTP | cytosol | 2.7.4.6 | 1582_._26_._peg_._287 | -
dUTP nucleotidohydrolase | H2O + dUTP -> PPi + 2 H+ + dUMP | cytosol | 3.6.1.19, 3.6.1.23 | 1582_._26_._peg_._1568 or 1582_._26_._peg_._1149 | -
5,10-Methylenetetrahydrofolate:dUMP C-methyltransferase | 5-10-Methylenetetrahydrofolate + dUMP -> dTMP + Dihydrofolate | cytosol | 2.1.1.45 | 1582_._26_._peg_._770 | -
ATP:thymidine 5'-phosphotransferase | ATP + Thymidine <-> ADP + H+ + dTMP | cytosol | 2.7.1.21 | 1582_._26_._peg_._111 | -
ATP:dTMP phosphotransferase | ATP + H+ + dTMP <-> ADP + dTDP | cytosol | 2.7.4.12, 2.7.4.13, 2.7.4.9 | 1582_._26_._peg_._1890 | -
ATP:dTDP phosphotransferase | ATP + dTDP <-> ADP + TTP | cytosol | 2.7.4.6 | 1582_._26_._peg_._287 | -
ATP:dCMP phosphotransferase | ATP + H+ + dCMP <-> ADP + dCDP | cytosol | 2.7.4.14, 2.7.4.25 | 1582_._26_._peg_._779 | -
NADPH:oxidized-thioredoxin oxidoreductase | NADPH + H+ + trdox <-> NADP + trdrd | cytosol | 1.6.4.5, 1.8.1.9 | 1582_._26_._peg_._363 or 1582_._26_._peg_._978 | -
2'-Deoxyuridine 5'-triphosphate:oxydized-thioredoxin 2'-oxidoreductase | CTP + trdrd -> H2O + dCTP + trdox | cytosol | 1.17.4.2 | 1582_._26_._peg_._2813 | -
2'-Deoxyuridine 5'-triphosphate:oxydized-thioredoxin 2'-oxidoreductase | UTP + trdrd -> H2O + dUTP + trdox | cytosol | 1.17.4.2 | 1582_._26_._peg_._2813 | -
2'-Deoxyuridine 5'-diphosphate:oxidized-thioredoxin 2'-oxidoreductase | UDP + trdrd -> H2O + dUDP + trdox | cytosol | 1.17.4.1 | 1582_._26_._peg_._296 and 1582_._26_._peg_._687 and 1582_._26_._peg_._688 | -
ATP:CDP phosphotransferase | ATP + CDP <-> ADP + CTP | cytosol | 2.7.4.6 | 1582_._26_._peg_._287 | -
UTP:ammonia ligase(ADP-forming) | ATP + NH3 + UTP <-> ADP + Phosphate + CTP + 2 H+ | cytosol | 6.3.4.2 | 1582_._26_._peg_._251 or 1582_._26_._peg_._2401 | -
dCMP aminohydrolase | H2O + H+ + dCMP -> NH3 + dUMP | cytosol | 3.5.4.12 | 1582_._26_._peg_._674 | -
(S)-Dihydroorotate amidohydrolase | H2O + S-Dihydroorotate <-> H+ + N-Carbamoyl-L-aspartate | cytosol | 3.5.2.3 | 1582_._26_._peg_._703 | -
ITP:cytidine 5'-phosphotransferase | ITP + Cytidine <-> CMP + H+ + IDP | cytosol | 2.7.1.48 | 1582_._26_._peg_._779 | -
ITP:uridine 5'-phosphotransferase | ITP + Uridine <-> H+ + IDP + UMP | cytosol | 2.7.1.48 | 1582_._26_._peg_._526 | -
GTP:uridine 5'-phosphotransferase | GTP + Uridine <-> GDP + H+ + UMP | cytosol | 2.7.1.48 | 1582_._26_._peg_._526 | -
ATP:UMP phosphotransferase | ATP + H+ + UMP <-> ADP + UDP | cytosol | 2.7.4.14, 2.7.4.22, 2.7.4.4 | 1582_._26_._peg_._1119 or 1582_._26_._peg_._565 | -
ATP:uridine 5'-phosphotransferase | ATP + Uridine <-> ADP + H+ + UMP | cytosol | 2.7.1.48 | 1582_._26_._peg_._526 | -
GTP:cytidine 5'-phosphotransferase | GTP + Cytidine <-> GDP + CMP + H+ | cytosol | 2.7.1.-, 2.7.1.48 | 1582_._26_._peg_._526 | -
2',3'-Cyclic CMP 3'-nucleotidohydrolase | H2O + 2',3'-Cyclic CMP -> H+ + 3'-CMP | cytosol | 3.1.4.16 | 1582_._26_._peg_._797 | -
2',3'-Cyclic UMP 3'-nucleotidohydrolase | H2O + 2',3'-Cyclic UMP -> H+ + 3'-UMP | cytosol | 3.1.4.16 | 1582_._26_._peg_._797 | -
hydrogen-carbonate:L-glutamine amido-ligase (ADP-forming, carbamate-phosphorylating) | H2O + 2 ATP + L-Glutamine + H2CO3 -> 2 ADP + Phosphate + L-Glutamate + 2 H+ + Carbamoylphosphate | cytosol | 6.3.5.5 | 1582_._26_._peg_._704 and 1582_._26_._peg_._705 | -
Carbamoyl-phosphate:L-aspartate carbamoyltransferase | L-Aspartate + Carbamoylphosphate -> Phosphate + H+ + N-Carbamoyl-L-aspartate | cytosol | 2.1.3.2 | 1582_._26_._peg_._702 | -
ATP:cytidine 5'-phosphotransferase | ATP + Cytidine <-> ADP + CMP + H+ | cytosol | 2.7.1.-, 2.7.1.213, 2.7.1.48 | 1582_._26_._peg_._526 | -
Deoxycytidine aminohydrolase | H2O + H+ + Deoxycytidine -> NH3 + Deoxyuridine | cytosol | 3.5.4.14, 3.5.4.5 | 1582_._26_._peg_._165 or 1582_._26_._peg_._555 | -
deoxyuridine:orthophosphate 2-deoxy-D-ribosyltransferase | Phosphate + Deoxyuridine <-> Uracil + deoxyribose-1-phosphate | cytosol | 2.4.2.1, 2.4.2.23, 2.4.2.3 | 1582_._26_._peg_._1720 or 1582_._26_._peg_._1882 | -
uracil hydro-lyase (adding D-ribose 5-phosphate;pseudouridine-5'-phosphate-forming) | Uracil + ribose-5-phosphate -> H2O + Pseudouridine 5'-phosphate | cytosol | 3.2.-.-, 4.2.1.70 | 1582_._26_._peg_._1169 and 1582_._26_._peg_._699 and 1582_._26_._peg_._785 | -
UMP:diphosphate phospho-alpha-D-ribosyltransferase | Uracil + PRPP -> PPi + H+ + UMP | cytosol | 2.4.2.9 | 1582_._26_._peg_._116 and 1582_._26_._peg_._700 | -
Uridine:phosphate alpha-D-ribosyltransferase | Phosphate + Uridine <-> Uracil + Ribose 1-phosphate | cytosol | 2.4.2.2, 2.4.2.3 | 1582_._26_._peg_._1882 | -
Cytidine:orthophosphate alpha-D-ribosyltransferase | Phosphate + Cytidine <-> Cytosine + Ribose 1-phosphate | cytosol | 2.4.2.2 | 1582_._26_._peg_._1882 | -
(S)-dihydroorotate:fumarate oxidoreductase | O2 + S-Dihydroorotate -> H2O2 + Orotate | cytosol | 1.3.3.1, 1.3.98.1 | 1582_._26_._peg_._464 | -
Orotidine-5'-phosphate:diphosphate phospho-alpha-D-ribosyl-transferase | PRPP + Orotate -> PPi + H+ + Orotidylic acid | cytosol | 2.4.2.10 | 1582_._26_._peg_._708 or 1582_._26_._peg_._447 | -
orotidine-5'-phosphate carboxy-lyase (UMP-forming) | H+ + Orotidylic acid -> CO2 + UMP | cytosol | 4.1.1.23 | 1582_._26_._peg_._707 | -
Cytidine aminohydrolase | H2O + H+ + Cytidine -> NH3 + Uridine | cytosol | 3.5.4.5 | 1582_._26_._peg_._165 or 1582_._26_._peg_._555 | -
ATP:UDP phosphotransferase | ATP + UDP <-> ADP + UTP | cytosol | 2.7.4.6 | 1582_._26_._peg_._287 | -
UTP:L-glutamine amido-ligase (ADP-forming) | H2O + ATP + L-Glutamine + UTP -> ADP + Phosphate + L-Glutamate + CTP + 2 H+ | cytosol | 6.3.4.2 | 1582_._26_._peg_._251 or 1582_._26_._peg_._2401 | -
UTP:cytidine 5'-phosphotransferase | UTP + Cytidine <-> UDP + CMP + H+ | cytosol | 2.7.1.48 | 1582_._26_._peg_._526 | -

Genes: 1582_._26_._peg_._779, 1582_._26_._peg_._287, 1582_._26_._peg_._2813, 1582_._26_._peg_._707, 1582_._26_._peg_._674, 1582_._26_._peg_._708, 1582_._26_._peg_._447, 1582_._26_._peg_._703, 1582_._26_._peg_._526, 1582_._26_._peg_._797, 1582_._26_._peg_._111, 1582_._26_._peg_._1169, 1582_._26_._peg_._699, 1582_._26_._peg_._785, 1582_._26_._peg_._116, 1582_._26_._peg_._700, 1582_._26_._peg_._251, 1582_._26_._peg_._2401, 1582_._26_._peg_._702, 1582_._26_._peg_._704, 1582_._26_._peg_._705, 1582_._26_._peg_._165, 1582_._26_._peg_._1882, 1582_._26_._peg_._565, 1582_._26_._peg_._555, 1582_._26_._peg_._464, 1582_._26_._peg_._296, 1582_._26_._peg_._687, 1582_._26_._peg_._688, 1582_._26_._peg_._1119, 1582_._26_._peg_._1720, 1582_._26_._peg_._1568, 1582_._26_._peg_._1149, 1582_._26_._peg_._1890, 1582_._26_._peg_._363, 1582_._26_._peg_._978, 1582_._26_._peg_._770